# Fatty acid metabolism - Psychrobacter sp. P2G3
KEGG pathway pspg01212
Organism: Psychrobacter sp. P2G3 (Prokaryotes > Bacteria > other Gammaproteobacteria > Psychrobacter)
The steps and any description are KEGG's general ones. This genome's genes are matched to them by orthology.
Class: Pathway map

Fatty acid biosynthesis, elongation (module M00083, complete in this genome)
1) Acetyl-[acyl-carrier protein] + Malonyl-[acyl-carrier protein] => Acetoacetyl-[acp]. Acetyl-[acyl-carrier protein] + Malonyl-[acyl-carrier protein] <=> Acetoacetyl-[acp] + CO2 + Acyl-carrier protein (R04355, EC 2.3.1.179, 2.3.1.41). Catalysed by 3-oxoacyl-[acyl-carrier-protein] synthase I: AK823_12045; 3-oxoacyl-[acyl-carrier-protein] synthase II: AK823_12470.
2) Acetoacetyl-[acp] => (3R)-3-Hydroxybutanoyl-[acyl-carrier protein]. (3R)-3-Hydroxybutanoyl-[acyl-carrier protein] + NADP+ <=> Acetoacetyl-[acp] + NADPH + H+ (R04533, EC 1.1.1.100). Catalysed by 3-oxoacyl-[acyl-carrier protein] reductase: AK823_00675, fabG (AK823_03065), fabG (AK823_07985), AK823_11900.
3) (3R)-3-Hydroxybutanoyl-[acyl-carrier protein] => But-2-enoyl-[acyl-carrier protein]. (3R)-3-Hydroxybutanoyl-[acyl-carrier protein] <=> But-2-enoyl-[acyl-carrier protein] + H2O (R04428, EC 4.2.1.59). Catalysed by 3-hydroxyacyl-[acyl-carrier-protein] dehydratase: AK823_08615.
4) But-2-enoyl-[acyl-carrier protein] => Butyryl-[acp]. Butyryl-[acp] + NAD+ <=> But-2-enoyl-[acyl-carrier protein] + NADH + H+ (R04429, EC 1.3.1.9). Catalysed by enoyl-[acyl-carrier protein] reductase I: AK823_06240. Alternatively: Butyryl-[acp] + NADP+ <=> But-2-enoyl-[acyl-carrier protein] + NADPH + H+ (R04430, EC 1.3.1.10). Catalysed by enoyl-[acyl-carrier protein] reductase I: AK823_06240.
5) Butyryl-[acp] + Malonyl-[acyl-carrier protein] => 3-Oxohexanoyl-[acp]. Butyryl-[acp] + Malonyl-[acyl-carrier protein] <=> 3-Oxohexanoyl-[acp] + CO2 + Acyl-carrier protein (R04952, EC 2.3.1.179, 2.3.1.41). Catalysed by 3-oxoacyl-[acyl-carrier-protein] synthase I: AK823_12045; 3-oxoacyl-[acyl-carrier-protein] synthase II: AK823_12470.
6) 3-Oxohexanoyl-[acp] => (3R)-3-Hydroxyhexanoyl-[acyl-carrier protein]. (3R)-3-Hydroxyhexanoyl-[acyl-carrier protein] + NADP+ <=> 3-Oxohexanoyl-[acp] + NADPH + H+ (R04953, EC 1.1.1.100). Catalysed by 3-oxoacyl-[acyl-carrier protein] reductase: AK823_00675, fabG, AK823_11900.
7) (3R)-3-Hydroxyhexanoyl-[acyl-carrier protein] => trans-Hex-2-enoyl-[acp]. (3R)-3-Hydroxyhexanoyl-[acyl-carrier protein] <=> trans-Hex-2-enoyl-[acp] + H2O (R04954, EC 4.2.1.59). Catalysed by 3-hydroxyacyl-[acyl-carrier-protein] dehydratase: AK823_08615.
8) trans-Hex-2-enoyl-[acp] => Hexanoyl-[acp]. Hexanoyl-[acp] + NAD+ <=> trans-Hex-2-enoyl-[acp] + NADH + H+ (R04955, EC 1.3.1.9). Catalysed by enoyl-[acyl-carrier protein] reductase I: AK823_06240. Alternatively: Hexanoyl-[acp] + NADP+ <=> trans-Hex-2-enoyl-[acp] + NADPH + H+ (R04956, EC 1.3.1.10). Catalysed by enoyl-[acyl-carrier protein] reductase I: AK823_06240.
9) Hexanoyl-[acp] + Malonyl-[acyl-carrier protein] => 3-Oxooctanoyl-[acp]. Hexanoyl-[acp] + Malonyl-[acyl-carrier protein] <=> 3-Oxooctanoyl-[acp] + CO2 + Acyl-carrier protein (R04957, EC 2.3.1.179, 2.3.1.41). Catalysed by 3-oxoacyl-[acyl-carrier-protein] synthase I: AK823_12045; 3-oxoacyl-[acyl-carrier-protein] synthase II: AK823_12470.
10) 3-Oxooctanoyl-[acp] => (3R)-3-Hydroxyoctanoyl-[acyl-carrier protein]. (3R)-3-Hydroxyoctanoyl-[acyl-carrier protein] + NADP+ <=> 3-Oxooctanoyl-[acp] + NADPH + H+ (R04536, EC 1.1.1.100). Catalysed by 3-oxoacyl-[acyl-carrier protein] reductase: AK823_00675, fabG, AK823_11900.
11) (3R)-3-Hydroxyoctanoyl-[acyl-carrier protein] => trans-Oct-2-enoyl-[acp]. (3R)-3-Hydroxyoctanoyl-[acyl-carrier protein] <=> trans-Oct-2-enoyl-[acp] + H2O (R04537, EC 4.2.1.59). Catalysed by 3-hydroxyacyl-[acyl-carrier-protein] dehydratase: AK823_08615.
12) trans-Oct-2-enoyl-[acp] => Octanoyl-[acp]. Octanoyl-[acp] + NAD+ <=> trans-Oct-2-enoyl-[acp] + NADH + H+ (R04958, EC 1.3.1.9). Catalysed by enoyl-[acyl-carrier protein] reductase I: AK823_06240. Alternatively: Octanoyl-[acp] + NADP+ <=> trans-Oct-2-enoyl-[acp] + NADPH + H+ (R04959, EC 1.3.1.10). Catalysed by enoyl-[acyl-carrier protein] reductase I: AK823_06240.
13) Octanoyl-[acp] + Malonyl-[acyl-carrier protein] => 3-Oxodecanoyl-[acp]. Octanoyl-[acp] + Malonyl-[acyl-carrier protein] <=> 3-Oxodecanoyl-[acp] + CO2 + Acyl-carrier protein (R04960, EC 2.3.1.179, 2.3.1.41). Catalysed by 3-oxoacyl-[acyl-carrier-protein] synthase I: AK823_12045; 3-oxoacyl-[acyl-carrier-protein] synthase II: AK823_12470.
14) 3-Oxodecanoyl-[acp] => (3R)-3-Hydroxydecanoyl-[acyl-carrier protein]. (3R)-3-Hydroxydecanoyl-[acyl-carrier protein] + NADP+ <=> 3-Oxodecanoyl-[acp] + NADPH (R04534, EC 1.1.1.100). Catalysed by 3-oxoacyl-[acyl-carrier protein] reductase: AK823_00675, fabG, AK823_11900.
15) (3R)-3-Hydroxydecanoyl-[acyl-carrier protein] => trans-Dec-2-enoyl-[acp]. (3R)-3-Hydroxydecanoyl-[acyl-carrier protein] <=> trans-Dec-2-enoyl-[acp] + H2O (R04535, EC 4.2.1.59). Catalysed by 3-hydroxyacyl-[acyl-carrier-protein] dehydratase: AK823_08615.
16) trans-Dec-2-enoyl-[acp] => Decanoyl-[acp]. Decanoyl-[acp] + NAD+ <=> trans-Dec-2-enoyl-[acp] + NADH + H+ (R04961, EC 1.3.1.9). Catalysed by enoyl-[acyl-carrier protein] reductase I: AK823_06240. Alternatively: Decanoyl-[acp] + NADP+ <=> trans-Dec-2-enoyl-[acp] + NADPH + H+ (R04962, EC 1.3.1.10). Catalysed by enoyl-[acyl-carrier protein] reductase I: AK823_06240.
17) Decanoyl-[acp] + Malonyl-[acyl-carrier protein] => 3-Oxododecanoyl-[acp]. Decanoyl-[acp] + Malonyl-[acyl-carrier protein] <=> 3-Oxododecanoyl-[acp] + CO2 + Acyl-carrier protein (R04963, EC 2.3.1.179, 2.3.1.41). Catalysed by 3-oxoacyl-[acyl-carrier-protein] synthase I: AK823_12045; 3-oxoacyl-[acyl-carrier-protein] synthase II: AK823_12470.
18) 3-Oxododecanoyl-[acp] => (3R)-3-Hydroxydodecanoyl-[acyl-carrier protein]. (3R)-3-Hydroxydodecanoyl-[acyl-carrier protein] + NADP+ <=> 3-Oxododecanoyl-[acp] + NADPH + H+ (R04964, EC 1.1.1.100). Catalysed by 3-oxoacyl-[acyl-carrier protein] reductase: AK823_00675, fabG, AK823_11900.
19) (3R)-3-Hydroxydodecanoyl-[acyl-carrier protein] => trans-Dodec-2-enoyl-[acp]. (3R)-3-Hydroxydodecanoyl-[acyl-carrier protein] <=> trans-Dodec-2-enoyl-[acp] + H2O (R04965, EC 4.2.1.59). Catalysed by 3-hydroxyacyl-[acyl-carrier-protein] dehydratase: AK823_08615.
20) trans-Dodec-2-enoyl-[acp] => Dodecanoyl-[acyl-carrier protein]. Dodecanoyl-[acyl-carrier protein] + NAD+ <=> trans-Dodec-2-enoyl-[acp] + NADH + H+ (R04724, EC 1.3.1.9). Catalysed by enoyl-[acyl-carrier protein] reductase I: AK823_06240. Alternatively: Dodecanoyl-[acyl-carrier protein] + NADP+ <=> trans-Dodec-2-enoyl-[acp] + NADPH + H+ (R04725, EC 1.3.1.10). Catalysed by enoyl-[acyl-carrier protein] reductase I: AK823_06240.
21) Dodecanoyl-[acyl-carrier protein] + Malonyl-[acyl-carrier protein] => 3-Oxotetradecanoyl-[acp]. Dodecanoyl-[acyl-carrier protein] + Malonyl-[acyl-carrier protein] <=> 3-Oxotetradecanoyl-[acp] + CO2 + Acyl-carrier protein (R04726, EC 2.3.1.179, 2.3.1.41). Catalysed by 3-oxoacyl-[acyl-carrier-protein] synthase I: AK823_12045; 3-oxoacyl-[acyl-carrier-protein] synthase II: AK823_12470.
22) 3-Oxotetradecanoyl-[acp] => (3R)-3-Hydroxytetradecanoyl-[acyl-carrier protein]. (3R)-3-Hydroxytetradecanoyl-[acyl-carrier protein] + NADP+ <=> 3-Oxotetradecanoyl-[acp] + NADPH + H+ (R04566, EC 1.1.1.100). Catalysed by 3-oxoacyl-[acyl-carrier protein] reductase: AK823_00675, fabG, AK823_11900.
23) (3R)-3-Hydroxytetradecanoyl-[acyl-carrier protein] => trans-Tetradec-2-enoyl-[acp]. (3R)-3-Hydroxytetradecanoyl-[acyl-carrier protein] <=> trans-Tetradec-2-enoyl-[acp] + H2O (R04568, EC 4.2.1.59). Catalysed by 3-hydroxyacyl-[acyl-carrier-protein] dehydratase: AK823_08615.
24) trans-Tetradec-2-enoyl-[acp] => Tetradecanoyl-[acp]. Tetradecanoyl-[acp] + NAD+ <=> trans-Tetradec-2-enoyl-[acp] + NADH + H+ (R04966, EC 1.3.1.9). Catalysed by enoyl-[acyl-carrier protein] reductase I: AK823_06240. Alternatively: Tetradecanoyl-[acp] + NADP+ <=> trans-Tetradec-2-enoyl-[acp] + NADPH + H+ (R04967, EC 1.3.1.10). Catalysed by enoyl-[acyl-carrier protein] reductase I: AK823_06240.
25) Tetradecanoyl-[acp] + Malonyl-[acyl-carrier protein] => 3-Oxohexadecanoyl-[acp]. Tetradecanoyl-[acp] + Malonyl-[acyl-carrier protein] <=> 3-Oxohexadecanoyl-[acp] + CO2 + Acyl-carrier protein (R04968, EC 2.3.1.179, 2.3.1.41). Catalysed by 3-oxoacyl-[acyl-carrier-protein] synthase I: AK823_12045; 3-oxoacyl-[acyl-carrier-protein] synthase II: AK823_12470.
26) 3-Oxohexadecanoyl-[acp] => (3R)-3-Hydroxypalmitoyl-[acyl-carrier protein]. (3R)-3-Hydroxypalmitoyl-[acyl-carrier protein] + NADP+ <=> 3-Oxohexadecanoyl-[acp] + NADPH + H+ (R04543, EC 1.1.1.100). Catalysed by 3-oxoacyl-[acyl-carrier protein] reductase: AK823_00675, fabG, AK823_11900.
27) (3R)-3-Hydroxypalmitoyl-[acyl-carrier protein] => trans-Hexadec-2-enoyl-[acp]. (3R)-3-Hydroxypalmitoyl-[acyl-carrier protein] <=> trans-Hexadec-2-enoyl-[acp] + H2O (R04544, EC 4.2.1.59). Catalysed by 3-hydroxyacyl-[acyl-carrier-protein] dehydratase: AK823_08615.
28) trans-Hexadec-2-enoyl-[acp] => Hexadecanoyl-[acp]. Hexadecanoyl-[acp] + NAD+ <=> trans-Hexadec-2-enoyl-[acp] + NADH + H+ (R04969, EC 1.3.1.9). Catalysed by enoyl-[acyl-carrier protein] reductase I: AK823_06240. Alternatively: Hexadecanoyl-[acp] + NADP+ <=> trans-Hexadec-2-enoyl-[acp] + NADPH + H+ (R04970, EC 1.3.1.10). Catalysed by enoyl-[acyl-carrier protein] reductase I: AK823_06240.

beta-Oxidation (module M00087, complete in this genome)
1) Palmitoyl-CoA => trans-Hexadec-2-enoyl-CoA. Palmitoyl-CoA + FAD <=> trans-Hexadec-2-enoyl-CoA + FADH2 (R01279, EC 1.3.8.7, 1.3.99.-). Catalysed by acyl-CoA dehydrogenase: AK823_06515, AK823_06750; acyl-CoA dehydrogenase: AK823_11685.
2) trans-Hexadec-2-enoyl-CoA <=> (S)-3-Hydroxyhexadecanoyl-CoA. (S)-3-Hydroxyhexadecanoyl-CoA <=> trans-Hexadec-2-enoyl-CoA + H2O (R04738, EC 4.2.1.17). Catalysed by enoyl-CoA hydratase: AK823_06820; 3-hydroxyacyl-CoA dehydrogenase / enoyl-CoA hydratase / 3-hydroxybutyryl-CoA epimerase: AK823_06760; 3-hydroxyacyl-CoA dehydrogenase / enoyl-CoA hydratase / 3-hydroxybutyryl-CoA epimerase / enoyl-CoA isomerase: fadB (AK823_12215); enoyl-CoA hydratase: AK823_06970.
3) (S)-3-Hydroxyhexadecanoyl-CoA <=> 3-Oxopalmitoyl-CoA. (S)-3-Hydroxyhexadecanoyl-CoA + NAD+ <=> 3-Oxopalmitoyl-CoA + NADH + H+ (R04737, EC 1.1.1.35). Catalysed by 3-hydroxyacyl-CoA dehydrogenase / enoyl-CoA hydratase / 3-hydroxybutyryl-CoA epimerase: AK823_06760; 3-hydroxyacyl-CoA dehydrogenase / enoyl-CoA hydratase / 3-hydroxybutyryl-CoA epimerase / enoyl-CoA isomerase: fadB.
4) 3-Oxopalmitoyl-CoA <=> Tetradecanoyl-CoA + Acetyl-CoA. Tetradecanoyl-CoA + Acetyl-CoA <=> CoA + 3-Oxopalmitoyl-CoA (R03991, EC 2.3.1.16). Catalysed by acetyl-CoA acyltransferase: fadA (AK823_12210).
5) Tetradecanoyl-CoA => trans-Tetradec-2-enoyl-CoA. Tetradecanoyl-CoA + FAD <=> trans-Tetradec-2-enoyl-CoA + FADH2 (R03990, EC 1.3.8.7, 1.3.99.-). Catalysed by acyl-CoA dehydrogenase: AK823_06515, AK823_06750; acyl-CoA dehydrogenase: AK823_11685.
6) trans-Tetradec-2-enoyl-CoA <=> (S)-3-Hydroxytetradecanoyl-CoA. (S)-3-Hydroxytetradecanoyl-CoA <=> trans-Tetradec-2-enoyl-CoA + H2O (R04740, EC 4.2.1.17). Catalysed by enoyl-CoA hydratase: AK823_06820; 3-hydroxyacyl-CoA dehydrogenase / enoyl-CoA hydratase / 3-hydroxybutyryl-CoA epimerase: AK823_06760; 3-hydroxyacyl-CoA dehydrogenase / enoyl-CoA hydratase / 3-hydroxybutyryl-CoA epimerase / enoyl-CoA isomerase: fadB; enoyl-CoA hydratase: AK823_06970.
7) (S)-3-Hydroxytetradecanoyl-CoA <=> 3-Oxotetradecanoyl-CoA. (S)-3-Hydroxytetradecanoyl-CoA + NAD+ <=> 3-Oxotetradecanoyl-CoA + NADH (R04739, EC 1.1.1.35). Catalysed by 3-hydroxyacyl-CoA dehydrogenase / enoyl-CoA hydratase / 3-hydroxybutyryl-CoA epimerase: AK823_06760; 3-hydroxyacyl-CoA dehydrogenase / enoyl-CoA hydratase / 3-hydroxybutyryl-CoA epimerase / enoyl-CoA isomerase: fadB.
8) 3-Oxotetradecanoyl-CoA <=> Lauroyl-CoA + Acetyl-CoA. Lauroyl-CoA + Acetyl-CoA <=> CoA + 3-Oxotetradecanoyl-CoA (R03858, EC 2.3.1.16). Catalysed by acetyl-CoA acyltransferase: fadA.
9) Lauroyl-CoA => 2-trans-Dodecenoyl-CoA. Lauroyl-CoA + FAD <=> 2-trans-Dodecenoyl-CoA + FADH2 (R03857, EC 1.3.8.7, 1.3.99.-). Catalysed by acyl-CoA dehydrogenase: AK823_06515, AK823_06750; acyl-CoA dehydrogenase: AK823_11685.
10) 2-trans-Dodecenoyl-CoA <=> (S)-3-Hydroxydodecanoyl-CoA. (S)-3-Hydroxydodecanoyl-CoA <=> 2-trans-Dodecenoyl-CoA + H2O (R04170, EC 4.2.1.17). Catalysed by enoyl-CoA hydratase: AK823_06820; 3-hydroxyacyl-CoA dehydrogenase / enoyl-CoA hydratase / 3-hydroxybutyryl-CoA epimerase: AK823_06760; 3-hydroxyacyl-CoA dehydrogenase / enoyl-CoA hydratase / 3-hydroxybutyryl-CoA epimerase / enoyl-CoA isomerase: fadB; enoyl-CoA hydratase: AK823_06970.
11) (S)-3-Hydroxydodecanoyl-CoA <=> 3-Oxododecanoyl-CoA. (S)-3-Hydroxydodecanoyl-CoA + NAD+ <=> 3-Oxododecanoyl-CoA + NADH + H+ (R04741, EC 1.1.1.35). Catalysed by 3-hydroxyacyl-CoA dehydrogenase / enoyl-CoA hydratase / 3-hydroxybutyryl-CoA epimerase: AK823_06760; 3-hydroxyacyl-CoA dehydrogenase / enoyl-CoA hydratase / 3-hydroxybutyryl-CoA epimerase / enoyl-CoA isomerase: fadB.
12) 3-Oxododecanoyl-CoA <=> Decanoyl-CoA + Acetyl-CoA. Decanoyl-CoA + Acetyl-CoA <=> CoA + 3-Oxododecanoyl-CoA (R04742, EC 2.3.1.16). Catalysed by acetyl-CoA acyltransferase: fadA.
13) Decanoyl-CoA => trans-Dec-2-enoyl-CoA. Decanoyl-CoA + FAD <=> trans-Dec-2-enoyl-CoA + FADH2 (R04754, EC 1.3.8.7, 1.3.99.-). Catalysed by acyl-CoA dehydrogenase: AK823_06515, AK823_06750; acyl-CoA dehydrogenase: AK823_11685.
14) trans-Dec-2-enoyl-CoA <=> (S)-Hydroxydecanoyl-CoA. (S)-Hydroxydecanoyl-CoA <=> trans-Dec-2-enoyl-CoA + H2O (R04744, EC 4.2.1.17). Catalysed by enoyl-CoA hydratase: AK823_06820; 3-hydroxyacyl-CoA dehydrogenase / enoyl-CoA hydratase / 3-hydroxybutyryl-CoA epimerase: AK823_06760; 3-hydroxyacyl-CoA dehydrogenase / enoyl-CoA hydratase / 3-hydroxybutyryl-CoA epimerase / enoyl-CoA isomerase: fadB; enoyl-CoA hydratase: AK823_06970.
15) (S)-Hydroxydecanoyl-CoA <=> 3-Oxodecanoyl-CoA. Reaction R04743. No gene is listed for this step.
16) 3-Oxodecanoyl-CoA <=> Octanoyl-CoA + Acetyl-CoA. Octanoyl-CoA + Acetyl-CoA <=> CoA + 3-Oxodecanoyl-CoA (R03778, EC 2.3.1.16). Catalysed by acetyl-CoA acyltransferase: fadA.
17) Octanoyl-CoA => trans-Oct-2-enoyl-CoA. Octanoyl-CoA + FAD <=> trans-Oct-2-enoyl-CoA + FADH2 (R03777, EC 1.3.8.7, 1.3.99.-). Catalysed by acyl-CoA dehydrogenase: AK823_06515, AK823_06750; acyl-CoA dehydrogenase: AK823_11685.
18) trans-Oct-2-enoyl-CoA <=> (S)-3-Hydroxyoctanoyl-CoA. (S)-3-Hydroxyoctanoyl-CoA <=> trans-Oct-2-enoyl-CoA + H2O (R04746, EC 4.2.1.17). Catalysed by enoyl-CoA hydratase: AK823_06820; 3-hydroxyacyl-CoA dehydrogenase / enoyl-CoA hydratase / 3-hydroxybutyryl-CoA epimerase: AK823_06760; 3-hydroxyacyl-CoA dehydrogenase / enoyl-CoA hydratase / 3-hydroxybutyryl-CoA epimerase / enoyl-CoA isomerase: fadB; enoyl-CoA hydratase: AK823_06970.
19) (S)-3-Hydroxyoctanoyl-CoA <=> 3-Oxooctanoyl-CoA. (S)-3-Hydroxyoctanoyl-CoA + NAD+ <=> 3-Oxooctanoyl-CoA + NADH + H+ (R04745, EC 1.1.1.35). Catalysed by 3-hydroxyacyl-CoA dehydrogenase / enoyl-CoA hydratase / 3-hydroxybutyryl-CoA epimerase: AK823_06760; 3-hydroxyacyl-CoA dehydrogenase / enoyl-CoA hydratase / 3-hydroxybutyryl-CoA epimerase / enoyl-CoA isomerase: fadB.
20) 3-Oxooctanoyl-CoA <=> Hexanoyl-CoA + Acetyl-CoA. Hexanoyl-CoA + Acetyl-CoA <=> CoA + 3-Oxooctanoyl-CoA (R04747, EC 2.3.1.16). Catalysed by acetyl-CoA acyltransferase: fadA.
21) Hexanoyl-CoA => trans-Hex-2-enoyl-CoA. Hexanoyl-CoA + FAD <=> trans-Hex-2-enoyl-CoA + FADH2 (R04751, EC 1.3.8.7, 1.3.99.-). Catalysed by acyl-CoA dehydrogenase: AK823_06515, AK823_06750; acyl-CoA dehydrogenase: AK823_11685.
22) trans-Hex-2-enoyl-CoA <=> (S)-Hydroxyhexanoyl-CoA. (S)-Hydroxyhexanoyl-CoA <=> trans-Hex-2-enoyl-CoA + H2O (R04749, EC 4.2.1.17). Catalysed by enoyl-CoA hydratase: AK823_06820; 3-hydroxyacyl-CoA dehydrogenase / enoyl-CoA hydratase / 3-hydroxybutyryl-CoA epimerase: AK823_06760; 3-hydroxyacyl-CoA dehydrogenase / enoyl-CoA hydratase / 3-hydroxybutyryl-CoA epimerase / enoyl-CoA isomerase: fadB.
23) (S)-Hydroxyhexanoyl-CoA <=> 3-Oxohexanoyl-CoA. (S)-Hydroxyhexanoyl-CoA + NAD+ <=> 3-Oxohexanoyl-CoA + NADH + H+ (R04748, EC 1.1.1.35). Catalysed by 3-hydroxyacyl-CoA dehydrogenase / enoyl-CoA hydratase / 3-hydroxybutyryl-CoA epimerase: AK823_06760; 3-hydroxyacyl-CoA dehydrogenase / enoyl-CoA hydratase / 3-hydroxybutyryl-CoA epimerase / enoyl-CoA isomerase: fadB.
24) 3-Oxohexanoyl-CoA <=> Butanoyl-CoA + Acetyl-CoA. Acetyl-CoA + Butanoyl-CoA <=> CoA + 3-Oxohexanoyl-CoA (R01177, EC 2.3.1.16, 2.3.1.9). Catalysed by acetyl-CoA C-acetyltransferase: AK823_01675, AK823_06755, AK823_07990; acetyl-CoA acyltransferase: fadA.
25) Butanoyl-CoA <=> Crotonoyl-CoA. Butanoyl-CoA + FAD <=> FADH2 + Crotonoyl-CoA (R01175, EC 1.3.8.7, 1.3.99.-). Catalysed by acyl-CoA dehydrogenase: AK823_06515, AK823_06750; acyl-CoA dehydrogenase: AK823_11685.
26) Crotonoyl-CoA <=> (S)-3-Hydroxybutanoyl-CoA. (S)-3-Hydroxybutanoyl-CoA <=> Crotonoyl-CoA + H2O (R03026, EC 4.2.1.17). Catalysed by enoyl-CoA hydratase: AK823_06820; 3-hydroxyacyl-CoA dehydrogenase / enoyl-CoA hydratase / 3-hydroxybutyryl-CoA epimerase: AK823_06760; 3-hydroxyacyl-CoA dehydrogenase / enoyl-CoA hydratase / 3-hydroxybutyryl-CoA epimerase / enoyl-CoA isomerase: fadB; enoyl-CoA hydratase: AK823_06970.
27) (S)-3-Hydroxybutanoyl-CoA <=> Acetoacetyl-CoA. (S)-3-Hydroxybutanoyl-CoA + NAD+ <=> Acetoacetyl-CoA + NADH + H+ (R01975, EC 1.1.1.35). Catalysed by 3-hydroxyacyl-CoA dehydrogenase / enoyl-CoA hydratase / 3-hydroxybutyryl-CoA epimerase: AK823_06760; 3-hydroxyacyl-CoA dehydrogenase / enoyl-CoA hydratase / 3-hydroxybutyryl-CoA epimerase / enoyl-CoA isomerase: fadB.
28) Acetoacetyl-CoA <=> Acetyl-CoA. 2 Acetyl-CoA <=> CoA + Acetoacetyl-CoA (R00238, EC 2.3.1.16, 2.3.1.9). Catalysed by acetyl-CoA C-acetyltransferase: AK823_01675, AK823_06755, AK823_07990; acetyl-CoA acyltransferase: fadA.

Fatty acid biosynthesis, initiation (module M00082, partly present)
1) Acetyl-CoA => Malonyl-CoA. ATP + Acetyl-CoA + HCO3- <=> ADP + Orthophosphate + Malonyl-CoA (R00742, EC 6.4.1.2). Catalysed by acetyl-CoA carboxylase, biotin carboxylase subunit: AK823_05515, AK823_06395; acetyl-CoA carboxylase carboxyl transferase subunit alpha: AK823_01015; acetyl-CoA carboxylase carboxyl transferase subunit beta: AK823_02810; acetyl-CoA carboxylase biotin carboxyl carrier protein: AK823_05510, AK823_05540, AK823_06400.
2) Malonyl-CoA => Malonyl-[acyl-carrier protein]. Malonyl-CoA + Acyl-carrier protein <=> CoA + Malonyl-[acyl-carrier protein] (R01626, EC 2.3.1.39). Catalysed by [acyl-carrier-protein] S-malonyltransferase: AK823_03060, AK823_10605.
3) From the substrate of step 1: Acetyl-CoA => Acetyl-[acyl-carrier protein]. Reaction R01624. No gene is listed for this step.
4) Acetyl-[acyl-carrier protein] + Malonyl-[acyl-carrier protein] => Acetoacetyl-[acp]. Reaction R04355 (AK823_12045, AK823_12470), as in step 1 of module M00083.

Further reactions
* Hexadecanoic acid => Palmitoyl-CoA. ATP + Hexadecanoic acid + CoA <=> AMP + Palmitoyl-CoA + Diphosphate (R01280, EC 6.2.1.3). Catalysed by long-chain-fatty-acid---CoA ligase: AK823_01000, AK823_06535, AK823_11865, AK823_11870.
* Hexadecanoyl-[acp] => 3-Oxostearoyl-[acp]. Hexadecanoyl-[acp] + Malonyl-[acyl-carrier protein] <=> 3-Oxostearoyl-[acp] + Acyl-carrier protein + CO2 (R07762, EC 2.3.1.179, 2.3.1.41). Catalysed by 3-oxoacyl-[acyl-carrier-protein] synthase I: AK823_12045; 3-oxoacyl-[acyl-carrier-protein] synthase II: AK823_12470.
* 3-Oxostearoyl-[acp] => (3R)-3-Hydroxyoctadecanoyl-[acyl-carrier protein]. 3-Oxostearoyl-[acp] + NADPH + H+ <=> (3R)-3-Hydroxyoctadecanoyl-[acyl-carrier protein] + NADP+ (R07763, EC 1.1.1.100). Catalysed by 3-oxoacyl-[acyl-carrier protein] reductase: AK823_00675, fabG, AK823_11900.
* (3R)-3-Hydroxyoctadecanoyl-[acyl-carrier protein] => (2E)-Octadecenoyl-[acp]. (3R)-3-Hydroxyoctadecanoyl-[acyl-carrier protein] <=> (2E)-Octadecenoyl-[acp] + H2O (R07764, EC 2.3.1.-, 4.2.1.-). Catalysed by 3-hydroxyacyl-[acyl-carrier-protein] dehydratase: AK823_08615.
* (2E)-Octadecenoyl-[acp] => Octadecanoyl-[acyl-carrier protein]. (2E)-Octadecenoyl-[acp] + NADH + H+ <=> Octadecanoyl-[acyl-carrier protein] + NAD+ (R07765, EC 1.3.1.9). Catalysed by enoyl-[acyl-carrier protein] reductase I: AK823_06240.
* Links Stearoyl-CoA and Oleoyl-CoA. Stearoyl-CoA + 2 Ferrocytochrome b5 + Oxygen + 2 H+ <=> Oleoyl-CoA + 2 Ferricytochrome b5 + 2 H2O (R02222, EC 1.14.19.1). Catalysed by stearoyl-CoA desaturase (Delta-9 desaturase): AK823_05610.
* Links Stearoyl-CoA and Oleoyl-CoA. Stearoyl-CoA + NADPH + H+ + Oxygen <=> Oleoyl-CoA + NADP+ + 2 H2O (R12048, EC 1.14.19.-). Catalysed by NADPH-dependent stearoyl-CoA 9-desaturase: AK823_00835; stearoyl-CoA 9-desaturase NADPH oxidoreductase: AK823_00840.

Modules complete in this genome
* beta-Oxidation, acyl-CoA synthesis (M00086)
* Fatty acid biosynthesis, elongation (M00083)
* beta-Oxidation (M00087)

Related pathways
* Citrate cycle (TCA cycle)
